One subsystem of AGORA2 Escherichia coli DH1, a genome-scale metabolic model of Escherichia coli DH1, version 2.01: 16 reactions and 15 genes.

1. ATP phosphoribosyltransferase, EC 2.4.2.17
   ATP + 5-Phospho-alpha-D-ribose 1-diphosphate → Diphosphate + 1-(5-Phosphoribosyl)-ATP  (cytosol)
   Genes: 536056.3.1726_1.peg

2. phosphoribosyl-ATP pyrophosphatase, EC 3.6.1.31
   H2O + 1-(5-Phosphoribosyl)-ATP → H+ + Diphosphate + 1-(5-Phosphoribosyl)-AMP  (cytosol)
   Genes: 536056.3.1719_5_4.peg

3. phosphoribosyl-AMP cyclohydrolase, EC 3.5.4.19
   H2O + 1-(5-Phosphoribosyl)-AMP → 1-(5-Phosphoribosyl)-5-[(5-phosphoribosylamino)methylideneamino]imidazole-4-carboxamide  (cytosol)
   Genes: 536056.3.1719_5_4.peg

4. 1-(5-phosphoribosyl)-5-[(5-phosphoribosylamino)methylideneamino)imidazole-4-carboxamide isomerase, EC 5.3.1.16
   1-(5-Phosphoribosyl)-5-[(5-phosphoribosylamino)methylideneamino]imidazole-4-carboxamide ⇌ 5-[(5-phospho-1-deoxyribulos-1-ylamino)methylideneamino]-1-(5-phosphoribosyl)imidazole-4-carboxamide  (cytosol)
   Genes: 536056.3.1721_6.peg

5. Imidazole-glycerol-3-phosphate synthase, EC 2.4.2.-
   L-glutamine + 5-[(5-phospho-1-deoxyribulos-1-ylamino)methylideneamino]-1-(5-phosphoribosyl)imidazole-4-carboxamide → 5-Amino-1-(5-Phospho-D-ribosyl)imidazole-4-carboxamide + D-erythro-1-(Imidazol-4-yl)glycerol 3-phosphate + L-glutamate + H+  (cytosol)
   Genes: 536056.3.1722_7.peg

6. imidazoleglycerol-phosphate dehydratase, EC 4.2.1.19
   D-erythro-1-(Imidazol-4-yl)glycerol 3-phosphate → H2O + 3-(Imidazol-4-yl)-2-oxopropyl phosphate  (cytosol)
   Genes: 536056.3.1723_11_8.peg

7. Histidinol-phosphate aminotransferase (EC 2.6.1.9)
   2-Oxoglutarate + L-Histidinol phosphate ⇌ L-glutamate + 3-(Imidazol-4-yl)-2-oxopropyl phosphate  (cytosol)
   Genes: 536056.3.1724_9.peg

8. formimidoylglutamase, EC 3.5.3.8
   N-Formimidoyl-L-glutamate + H2O + H+ → Formamide + L-glutamate  (cytosol)
   Genes: ECDH1ME8569_RS20625

9. histidinol-phosphatase, EC 3.1.3.15
   H2O + L-Histidinol phosphate → L-Histidinol + phosphate  (cytosol)
   Genes: 536056.3.1723_11_8.peg

10. histidinol dehydrogenase, EC 1.1.1.23
   H2O + L-Histidinol + 2 NAD+ → 3 H+ + L-histidine + 2 NADH  (cytosol)
   Genes: 536056.3.1725_15.peg

11. Histidine Decarboxylase, EC 4.1.1.22, 4.1.1.28
   H+ + L-histidine → CO2 + Histamine  (cytosol)
   Genes: ECDH1ME8569_RS20365 or WP_001005586.1

12. L-histidinol:NAD+ oxidoreductase
   L-Histidinol + NAD+ ⇌ H+ + L-Histidinal + NADH  (cytosol)
   Genes: (ECDH1ME8569_RS10415 or WP_000009594.1) or (WP_000009594.1 or ECDH1ME8569_RS10415)

13. L-histidinal:NAD+ oxidoreductase
   H2O + L-Histidinal + NAD+ → 2 H+ + L-histidine + NADH  (cytosol)
   Genes: (WP_000009594.1 or ECDH1ME8569_RS10415) or (ECDH1ME8569_RS10415 or WP_000009594.1)

14. Imidazole Acetaldeyde Dehydrogenase, EC 1.2.1.3
   H2O + imidazole-4-acetaldehyde + NAD+ → 2 H+ + imidazol-4-ylacetate + NADH  (cytosol)
   Genes: WP_000183980.1

15. iad[c] amidohydrolase, EC 3.5.1.4
   H2O + Indole-3-acetamide → indole-3-acetate + Ammonium  (cytosol)
   Genes: ECDH1ME8569_RS01120

16. N-Formyl-L-aspartate amidohydrolase
   H2O + N-Formyl-L-aspartate ⇌ L-aspartate + Formate  (cytosol)
   Genes: ECDH1ME8569_RS09105

Subsystem: Histidine metabolism